580026.0 (lanl/friendlyNets): Riboflavin metabolism
Organism: Adlercreutzia mucosicola
9 reactions and 5 genes.
The model file names no subsystems; reactions are grouped by the subsystem or pathway that their identifiers have in BiGG, VMH, KEGG or MetaCyc, so a group may be only a fragment of its pathway.

1. D-ribulose 5-phosphate formate-lyase (L-3,4-dihydroxybutan-2-one 4-phosphate-forming), EC 4.1.99.12
   D-Ribulose5-phosphate -> Formate + 3-4-dihydroxy-2-butanone4-phosphate + H+  (cytosol)
   Genes: WP_028027663.1

2. 5-amino-6-(D-ribitylamino)uracil butanedionetransferase, EC 2.5.1.78
   4--1-D-Ribitylamino-5-aminouracil + 3-4-dihydroxy-2-butanone4-phosphate -> 6-7-Dimethyl-8--1-D-ribityllumazine + 2 H2O + Phosphate + H+  (cytosol)
   Genes: WP_028027664.1

3. 6,7-Dimethyl-8-(1-D-ribityl)lumazine:6,7-dimethyl-8-(1-D-ribityl)lumazine 2,3-butanediyltransferase, EC 2.5.1.9
   H+ + 2 6-7-Dimethyl-8--1-D-ribityllumazine -> Riboflavin + 4--1-D-Ribitylamino-5-aminouracil  (cytosol)
   Genes: WP_028027662.1

4. ATP:riboflavin 5'-phosphotransferase, EC 2.7.1.26
   Riboflavin + ATP -> FMN + ADP + H+  (cytosol)
   Genes: WP_028026397.1

5. ATP:FMN adenylyltransferase, EC 2.7.7.2
   ATP + FMN -> PPi + FAD  (cytosol)
   Genes: WP_028026397.1

6. GTP 7,8-8,9-dihydrolase (diphosphate-forming), EC 3.5.4.25
   GTP + 3 H2O -> 2,5-Diamino-6-(5'-phosphoribosylamino)-4-pyrimidineone + PPi + Formate + 3 H+  (cytosol)
   Genes: WP_028027663.1

7. 2,5-Diamino-6-hydroxy-4-(5-phosphoribosylamino)-pyrimidine 2-aminohydrolase, EC 3.5.4.26
   H2O + H+ + 2,5-Diamino-6-(5'-phosphoribosylamino)-4-pyrimidineone -> 5-Amino-6--5-phosphoribosylaminouracil + NH3  (cytosol)
   Genes: WP_051191193.1

8. 5-amino-6-(5-phosphoribitylamino)uracil:NADP+ 1'-oxidoreductase, EC 1.1.1.193
   5-Amino-6--5-phosphoribitylaminouracil + NADP <-> NADPH + H+ + 5-Amino-6--5-phosphoribosylaminouracil  (cytosol)
   Genes: WP_051191193.1

9. 2,5-diamino-6-ribitylamino-4(3H)-pyrimidinone 5'-phosphate deaminase, EC 3.5.4.-
   2,5-diamino-6-ribitylamino-4(3H)-pyrimidinone 5'-phosphate + H2O + H+ -> NH3 + 5-Amino-6--5-phosphoribitylaminouracil  (cytosol)
   Genes: WP_051191193.1